RA9 (SystemsBioinformatics/pub-data): UMP biosynthesis II
Organism: Pseudomonas putida KT2440
5 reactions and 7 genes.

1. carbamoyl phosphate synthase;carbamoyl-phosphate synthetase;glutamine-dependent carbamoyl-phosphate synthase;carbamoyl-phosphate synthase (glutamine-hydrolysing);carbamoyl phosphate synthetase, EC 6.3.5.5
   2 ATP + L-glutamine + hydrogencarbonate + H2O => 2 ADP + carbamoyl phosphate + L-glutamate + 2 H+ + phosphate  (system)
   Genes: PP_4723 or PP_4724

2. aspartate carbamoyltransferase;aspartate transcarbamylase, EC 2.1.3.2
   carbamoyl phosphate + L-aspartate <=> N-carbamoyl-L-aspartate + H+ + phosphate  (system)
   Genes: PP_4998

3. dihydrooratase;dihydroorotase, EC 3.5.2.3
   (S)-dihydroorotate + H2O <=> N-carbamoyl-L-aspartate + H+  (system)
   Genes: PP_1086 or PP_4999

4. orotidine 5'-phosphate decarboxylase;orotidine-5'-phosphate decarboxylase, EC 4.1.1.23
   orotidine 5'-phosphate + H+ => CO2 + UMP  (system)
   Genes: PP_1815

5. orotate phosphoribosyltransferase, EC 2.4.2.10
   orotidine 5'-phosphate + diphosphate <=> orotate + 5-phospho-alpha-D-ribose 1-diphosphate  (system)
   Genes: PP_5291